A KEGG organism pathway
Organism: Sphingosinicella microcystinivorans (Prokaryotes > Bacteria > Alphaproteobacteria > Sphingosinicella) (part 7 of 8)
The steps and any description are KEGG's general ones. This genome's genes are matched to them by orthology.

[Further reactions]
- 2-(alpha-Hydroxypropyl)thiamine diphosphate <=> Enzyme N6-(S-propyldihydrolipoyl)lysine. 2-(alpha-Hydroxypropyl)thiamine diphosphate + Enzyme N6-(lipoyl)lysine <=> Enzyme N6-(S-propyldihydrolipoyl)lysine + Thiamin diphosphate (R10997, EC 1.2.4.4). Catalysed by 2-oxoisovalerate dehydrogenase E1 component subunit alpha: bkdA1; 2-oxoisovalerate dehydrogenase E1 component subunit beta: bkdA2; 2-oxoisovalerate dehydrogenase E1 component: SmB9_16910.
- (S)-3-Methyl-2-oxopentanoic acid <=> L-Isoleucine. L-Isoleucine + NAD+ + H2O <=> (S)-3-Methyl-2-oxopentanoic acid + Ammonia + NADH + H+ (R02196, EC 1.4.1.9). Catalysed by leucine dehydrogenase: SmB9_02000.
- (S)-3-Methyl-2-oxopentanoic acid <=> [Dihydrolipoyllysine-residue (2-methylpropanoyl)transferase] S-(2-methylbutanoyl)dihydrolipoyllysine. (S)-3-Methyl-2-oxopentanoic acid + Enzyme N6-(lipoyl)lysine <=> [Dihydrolipoyllysine-residue (2-methylpropanoyl)transferase] S-(2-methylbutanoyl)dihydrolipoyllysine + CO2 (R04225, EC 1.2.4.4). Catalysed by 2-oxoisovalerate dehydrogenase E1 component subunit alpha: bkdA1; 2-oxoisovalerate dehydrogenase E1 component subunit beta: bkdA2; 2-oxoisovalerate dehydrogenase E1 component: SmB9_16910.
- (S)-2-Methylbutanoyl-CoA <=> [Dihydrolipoyllysine-residue (2-methylpropanoyl)transferase] S-(2-methylbutanoyl)dihydrolipoyllysine. (S)-2-Methylbutanoyl-CoA + Enzyme N6-(dihydrolipoyl)lysine <=> CoA + [Dihydrolipoyllysine-residue (2-methylpropanoyl)transferase] S-(2-methylbutanoyl)dihydrolipoyllysine (R03174, EC 2.3.1.168). Catalysed by 2-oxoisovalerate dehydrogenase E2 component (dihydrolipoyl transacylase): bkdB.
- D-Fructose 1-phosphate <=> Glycerone phosphate. D-Fructose 1-phosphate <=> Glycerone phosphate + D-Glyceraldehyde (R02568, EC 4.1.2.13). Catalysed by fructose-bisphosphate aldolase, class I: fbaB.
- D-Mannose <=> D-Mannose 6-phosphate. Protein N(pi)-phospho-L-histidine + D-Mannose <=> Protein histidine + D-Mannose 6-phosphate (R02630, EC 2.7.1.191). Catalysed by mannose PTS system EIIA component: SmB9_12120.
- beta-D-Glucose <=> beta-D-Glucose 6-phosphate. ATP + beta-D-Glucose <=> ADP + beta-D-Glucose 6-phosphate (R01600, EC 2.7.1.2). Catalysed by glucokinase: glk.
- CTP <=> CMP. CTP + H2O <=> CMP + Diphosphate (R00515, EC 3.6.1.9, 3.6.1.-). Catalysed by nucleoside triphosphate diphosphatase: mazG; nucleoside triphosphate pyrophosphatase: SmB9_07850, SmB9_09150.
- CMP <=> Cytidine. CMP + H2O <=> Cytidine + Orthophosphate (R00511, EC 3.1.3.5). Catalysed by 5'/3'-nucleotidase: surE.
- CDP <=> CMP. ATP + CMP <=> ADP + CDP (R00512, EC 2.7.4.25). Catalysed by CMP/dCMP kinase: cmk (SmB9_14670).
- dCTP <=> dUTP. dCTP + H2O <=> dUTP + Ammonia (R02325, EC 3.5.4.13). Catalysed by dCTP deaminase: dcd (SmB9_07630).
- dUDP <=> dUMP. ATP + dUMP <=> ADP + dUDP (R02098, EC 2.7.4.9). Catalysed by dTMP kinase: tmk.
- dUTP <=> UTP. UTP + Formate <=> dUTP + CO2 + H2O (R11635, EC 1.1.98.6). Catalysed by ribonucleoside-triphosphate reductase (formate): nrdD.
- CTP <=> dCTP. CTP + Formate <=> dCTP + CO2 + H2O (R11636, EC 1.1.98.6). Catalysed by ribonucleoside-triphosphate reductase (formate): nrdD.
- D-Lysine <=> 6-Amino-2-oxohexanoate. D-Lysine + 2-Oxo acid <=> 6-Amino-2-oxohexanoate + D-Amino acid (R02851, EC 2.6.1.21). Catalysed by D-alanine transaminase: SmB9_19520.
- D-Serine <=> Pyruvate. D-Serine <=> Pyruvate + Ammonia (R00221, EC 4.3.1.18). Catalysed by D-serine dehydratase: SmB9_33880.
- L-Serine <=> Dehydroalanine. L-Serine <=> Dehydroalanine + H2O (R00590, EC 4.3.1.17). Catalysed by L-serine dehydratase: SmB9_06870.
- L-Serine <=> 5,10-Methylenetetrahydromethanopterin. L-Serine + 5,6,7,8-Tetrahydromethanopterin <=> 5,10-Methylenetetrahydromethanopterin + Glycine + H2O (R09099, EC 2.1.2.1). Catalysed by glycine hydroxymethyltransferase: glyA, glyA2.
- N-Acetyl-D-glucosamine <=> N-Acetyl-alpha-D-glucosamine 1-phosphate. N-Acetyl-D-glucosamine + ATP <=> N-Acetyl-alpha-D-glucosamine 1-phosphate + ADP (R08968, EC 2.7.1.162, 2.7.1.-). Catalysed by N-acetylmuramate 1-kinase: SmB9_12730.
- Chitobiose <=> N-Acetyl-D-glucosamine. Chitobiose + H2O <=> 2 N-Acetyl-D-glucosamine (R00022, EC 3.2.1.52). Catalysed by beta-N-acetylhexosaminidase: SmB9_35210.
- Uroporphyrinogen I <=> Coproporphyrinogen I. Uroporphyrinogen I <=> Coproporphyrinogen I + 4 CO2 (R04972, EC 4.1.1.37). Catalysed by uroporphyrinogen decarboxylase: SmB9_00980, hemE.
- Heme <=> Heme O. Heme + H2O + trans,trans-Farnesyl diphosphate <=> Heme O + Diphosphate (R07411, EC 2.5.1.141). Catalysed by heme o synthase: ctaB (SmB9_11440).
- Heme O <=> Heme A. Heme O + H2O + 2 Acceptor <=> Heme A + 2 Reduced acceptor (R07412, EC 1.17.99.9). Catalysed by heme a synthase: ctaA (SmB9_28880).
- L-Proline <=> Hydroxyproline. L-Proline + 2-Oxoglutarate + Oxygen <=> Hydroxyproline + Succinate + CO2 (R01252, EC 1.14.11.2). Catalysed by prolyl 4-hydroxylase: SmB9_18810.
- Hydroxyproline <=> L-1-Pyrroline-3-hydroxy-5-carboxylate. Hydroxyproline + NAD+ <=> L-1-Pyrroline-3-hydroxy-5-carboxylate + NADH + H+ (R03291, EC 1.5.1.2). Catalysed by pyrroline-5-carboxylate reductase: proC.
- Hydroxyproline <=> L-1-Pyrroline-3-hydroxy-5-carboxylate. Hydroxyproline + NADP+ <=> L-1-Pyrroline-3-hydroxy-5-carboxylate + NADPH + H+ (R03293, EC 1.5.1.2). Catalysed by pyrroline-5-carboxylate reductase: proC.
- UMP <=> UTP. UTP + H2O <=> UMP + Diphosphate (R00662, EC 3.6.1.9, 3.6.1.-). Catalysed by nucleoside triphosphate diphosphatase: mazG; nucleoside triphosphate pyrophosphatase: SmB9_07850, SmB9_09150.
- UMP <=> Uridine. UMP + H2O <=> Uridine + Orthophosphate (R00963, EC 3.1.3.5). Catalysed by 5'/3'-nucleotidase: surE.
- Thiamin diphosphate <=> Thiamin triphosphate. Thiamin diphosphate + ADP <=> Thiamin triphosphate + AMP (R11319, EC 2.7.4.3). Catalysed by adenylate kinase: adk.
- 1-Phosphatidyl-D-myo-inositol <=> Inositol 1-phosphate. 1-Phosphatidyl-D-myo-inositol + H2O <=> Inositol 1-phosphate + 1,2-Diacyl-sn-glycerol (R03332, EC 3.1.4.3). Catalysed by phospholipase C: plcN (SmB9_03910).
- Inositol 1-phosphate <=> myo-Inositol. Inositol 1-phosphate + H2O <=> myo-Inositol + Orthophosphate (R01185, EC 3.1.3.25). Catalysed by myo-inositol-1(or 4)-monophosphatase: suhB.
- Menaquinone <=> Menaquinol. Menaquinone + H+ + NADH <=> Menaquinol + NAD+ (R02964, EC 1.6.5.2). Catalysed by NAD(P)H dehydrogenase (quinone): SmB9_19930.
- 2-Polyprenyl-6-methoxyphenol <=> 2-Polyprenyl-6-methoxy-1,4-benzoquinone. 2-Polyprenyl-6-methoxyphenol + Oxygen <=> 2-Polyprenyl-6-methoxy-1,4-benzoquinone + H2O (R08773, EC 1.14.13.-). Catalysed by 2-octaprenyl-6-methoxyphenol hydroxylase: SmB9_07450.
- 2-Polyprenyl-6-methoxy-1,4-benzoquinone <=> 2-Polyprenyl-3-methyl-6-methoxy-1,4-benzoquinone. 2-Polyprenyl-6-methoxy-1,4-benzoquinone + S-Adenosyl-L-methionine <=> 2-Polyprenyl-3-methyl-6-methoxy-1,4-benzoquinone + S-Adenosyl-L-homocysteine (R08774). Catalysed by demethylmenaquinone methyltransferase / 2-methoxy-6-polyprenyl-1,4-benzoquinol methylase: ubiE.
- 2-Polyprenyl-3-methyl-6-methoxy-1,4-benzoquinone <=> 2-Polyprenyl-3-methyl-5-hydroxy-6-methoxy-1,4-benzoquinone. 2-Polyprenyl-3-methyl-6-methoxy-1,4-benzoquinone + Reduced acceptor + Oxygen <=> 2-Polyprenyl-3-methyl-5-hydroxy-6-methoxy-1,4-benzoquinone + Acceptor + H2O (R08775, EC 1.14.13.-). Catalysed by 3-demethoxyubiquinol 3-hydroxylase: coq7.
- Links Ubiquinol and Ubiquinone. 2 Ubiquinol + Oxygen + 4 H+ <=> 2 Ubiquinone + 2 H2O + 4 H+ (R11325, EC 7.1.1.7). Catalysed by cytochrome bd ubiquinol oxidase subunit I: SmB9_02060; cytochrome bd ubiquinol oxidase subunit II: SmB9_02070.
- meso-2,6-Diaminoheptanedioate <=> UDP-N-acetylmuramoyl-L-alanyl-gamma-D-glutamyl-meso-2,6-diaminopimelate. ATP + UDP-N-acetylmuramoyl-L-alanyl-D-glutamate + meso-2,6-Diaminoheptanedioate <=> ADP + Orthophosphate + UDP-N-acetylmuramoyl-L-alanyl-gamma-D-glutamyl-meso-2,6-diaminopimelate (R02788, EC 6.3.2.13). Catalysed by UDP-N-acetylmuramoyl-L-alanyl-D-glutamate--2,6-diaminopimelate ligase: murE (SmB9_35390).
- UDP-N-acetylmuramoyl-L-alanyl-gamma-D-glutamyl-meso-2,6-diaminopimelate <=> UDP-N-acetylmuramoyl-L-alanyl-D-glutamyl-6-carboxy-L-lysyl-D-alanyl-D-alanine. ATP + UDP-N-acetylmuramoyl-L-alanyl-gamma-D-glutamyl-meso-2,6-diaminopimelate + D-Alanyl-D-alanine <=> ADP + Orthophosphate + UDP-N-acetylmuramoyl-L-alanyl-D-glutamyl-6-carboxy-L-lysyl-D-alanyl-D-alanine (R04617, EC 6.3.2.10). Catalysed by UDP-N-acetylmuramoyl-tripeptide--D-alanyl-D-alanine ligase: murF (SmB9_35380).
- UDP-N-acetylmuramoyl-L-alanyl-D-glutamyl-6-carboxy-L-lysyl-D-alanyl-D-alanine <=> Undecaprenyl-diphospho-N-acetylmuramoyl-L-alanyl-D-glutamyl-meso-2,6-diaminopimeloyl-D-alanyl-D-alanine. UDP-N-acetylmuramoyl-L-alanyl-D-glutamyl-6-carboxy-L-lysyl-D-alanyl-D-alanine + di-trans,poly-cis-Undecaprenyl phosphate <=> UMP + Undecaprenyl-diphospho-N-acetylmuramoyl-L-alanyl-D-glutamyl-meso-2,6-diaminopimeloyl-D-alanyl-D-alanine (R05630, EC 2.7.8.13). Catalysed by phospho-N-acetylmuramoyl-pentapeptide-transferase: mraY (SmB9_35370).
- Undecaprenyl-diphospho-N-acetylmuramoyl-L-alanyl-D-glutamyl-meso-2,6-diaminopimeloyl-D-alanyl-D-alanine <=> Undecaprenyl-diphospho-N-acetylmuramoyl-(N-acetylglucosamine)-L-alanyl-D-glutamyl-meso-2,6-diaminopimeloyl-D-alanyl-D-alanine. Undecaprenyl-diphospho-N-acetylmuramoyl-L-alanyl-D-glutamyl-meso-2,6-diaminopimeloyl-D-alanyl-D-alanine + UDP-N-acetyl-alpha-D-glucosamine <=> Undecaprenyl-diphospho-N-acetylmuramoyl-(N-acetylglucosamine)-L-alanyl-D-glutamyl-meso-2,6-diaminopimeloyl-D-alanyl-D-alanine + UDP (R05032, EC 2.4.1.227). Catalysed by UDP-N-acetylglucosamine--N-acetylmuramyl-(pentapeptide) pyrophosphoryl-undecaprenol N-acetylglucosamine transferase: murG (SmB9_35340).
- UDP-glucose <=> D-Glucose 1-phosphate. UDP-glucose + H2O <=> UMP + D-Glucose 1-phosphate (R00287, EC 3.6.1.9). Catalysed by nucleoside triphosphate diphosphatase: mazG.
- UDP-glucose <=> alpha,alpha'-Trehalose 6-phosphate. UDP-glucose + alpha-D-Glucose 6-phosphate <=> UDP + alpha,alpha'-Trehalose 6-phosphate (R02737, EC 2.4.1.15). Catalysed by trehalose 6-phosphate synthase: ostA (SmB9_15800).
- alpha,alpha'-Trehalose 6-phosphate <=> alpha,alpha-Trehalose. alpha,alpha'-Trehalose 6-phosphate + H2O <=> alpha,alpha-Trehalose + Orthophosphate (R02778, EC 3.1.3.12). Catalysed by trehalose 6-phosphate phosphatase: ostB (SmB9_15820).
- D-Glucuronolactone <=> D-Glucarate. D-Glucuronolactone + NAD+ + 2 H2O <=> D-Glucarate + NADH + H+ (R02957, EC 1.2.1.3). Catalysed by aldehyde dehydrogenase (NAD+): SmB9_11360, SmB9_17560, aldA, SmB9_32880.
- O-Succinyl-L-homoserine <=> L-Homocysteine. O-Succinyl-L-homoserine + Hydrogen sulfide <=> L-Homocysteine + Succinate (R01288, EC 2.5.1.-). Catalysed by O-succinylhomoserine sulfhydrylase: metZ (SmB9_19580).
- Indole-3-acetaldehyde <=> Indole-3-acetate. Indole-3-acetaldehyde + NAD+ + H2O <=> Indole-3-acetate + NADH + H+ (R02678, EC 1.2.1.3). Catalysed by aldehyde dehydrogenase (NAD+): SmB9_11360, SmB9_17560, aldA, SmB9_32880.
- (Indol-3-yl)acetamide <=> Indole-3-acetate. (Indol-3-yl)acetamide + H2O <=> Indole-3-acetate + Ammonia (R03096, EC 3.5.1.4). Catalysed by amidase: gatAX, SmB9_16760, SmB9_19350, amiC.
- 4-Hydroxybenzoyl-CoA <=> 4-Hydroxybenzoate. 4-Hydroxybenzoyl-CoA + H2O <=> 4-Hydroxybenzoate + CoA (R01301, EC 3.1.2.23). Catalysed by 4-hydroxybenzoyl-CoA thioesterase: SmB9_25200.
- Phenylacetyl-CoA <=> Phenylacetic acid. Phenylacetyl-CoA + H2O <=> Phenylacetic acid + CoA (R09840, EC 3.1.2.-). Catalysed by acyl-CoA thioesterase: paaI (SmB9_08890).
- 3-Oxoadipate <=> 2-Maleylacetate. 3-Oxoadipate + NAD+ <=> 2-Maleylacetate + NADH + H+ (R02988, EC 1.3.1.32). Catalysed by maleylacetate reductase: SmB9_21830.
- 3-Oxoadipate <=> 2-Maleylacetate. 3-Oxoadipate + NADP+ <=> 2-Maleylacetate + NADPH + H+ (R02989, EC 1.3.1.32). Catalysed by maleylacetate reductase: SmB9_21830.
- L-Formylkynurenine <=> Formylanthranilate. L-Formylkynurenine + H2O <=> Formylanthranilate + L-Alanine (R03936, EC 3.7.1.3). Catalysed by kynureninase: kynU.
- Formylanthranilate <=> Anthranilate. Formylanthranilate + H2O <=> Formate + Anthranilate (R00988, EC 3.5.1.9). Catalysed by arylformamidase: SmB9_20050, SmB9_25100.
- Anthranilate <=> L-Kynurenine. L-Kynurenine + H2O <=> Anthranilate + L-Alanine (R00987, EC 3.7.1.3). Catalysed by kynureninase: kynU.
- 3-Hydroxyanthranilate <=> Cinnavalininate. 2 3-Hydroxyanthranilate + 4 Oxygen <=> Cinnavalininate + 2 Superoxide + 2 Hydrogen peroxide + 2 H+ (R02670, EC 1.11.1.21). Catalysed by catalase-peroxidase: katG1.
- Nicotinate D-ribonucleotide <=> Deamino-NAD+. Deamino-NAD+ + H2O <=> AMP + Nicotinate D-ribonucleotide (R03004, EC 3.6.1.22, 3.6.1.9). Catalysed by NAD+ diphosphatase: SmB9_28650; nucleoside triphosphate diphosphatase: mazG.
- Nicotinate D-ribonucleotide <=> Nicotinate D-ribonucleoside. Nicotinate D-ribonucleotide + H2O <=> Nicotinate D-ribonucleoside + Orthophosphate (R03346, EC 3.1.3.5). Catalysed by 5'/3'-nucleotidase: surE.
- NAD+ <=> NADP+. ATP + NAD+ <=> ADP + NADP+ (R00104, EC 2.7.1.23). Catalysed by NAD+ kinase: nadK (SmB9_32220).
- NAD+ <=> Nicotinamide. NAD+ + Histone N6-acetyl-L-lysine + H2O <=> Nicotinamide + Histone-L-lysine + O-Acetyl-ADP-ribose + H+ (R10633, EC 2.3.1.286). Catalysed by NAD-dependent protein deacetylase/lipoamidase: cobB (SmB9_06680).
- NAD+ <=> Nicotinamide. NAD+ + Protein N6-acetyl-L-lysine + H2O <=> Nicotinamide + Protein lysine + O-Acetyl-ADP-ribose + H+ (R10634, EC 2.3.1.286). Catalysed by NAD-dependent protein deacetylase/lipoamidase: cobB.
- NAD+ <=> NADP+. NADPH + NAD+ + H+ <=> NADP+ + NADH + H+ (R13176, EC 7.1.1.1). Catalysed by proton-translocating NAD(P)+ transhydrogenase subunit alpha: SmB9_05260, SmB9_05270; proton-translocating NAD(P)+ transhydrogenase subunit beta: SmB9_05250.
- dGDP <=> dGTP. dGTP + Pyruvate <=> dGDP + Phosphoenolpyruvate (R01858, EC 2.7.1.40). Catalysed by pyruvate kinase: SmB9_11060.
- dGDP <=> dGMP. ATP + dGMP <=> ADP + dGDP (R02090, EC 2.7.4.8). Catalysed by guanylate kinase: gmk.
- dCDP <=> dCMP. ATP + dCMP <=> ADP + dCDP (R01665, EC 2.7.4.25). Catalysed by CMP/dCMP kinase: cmk.
- 4-Methyl-2-oxopentanoate <=> L-Leucine. L-Leucine + H2O + NAD+ <=> 4-Methyl-2-oxopentanoate + Ammonia + NADH + H+ (R01088, EC 1.4.1.9). Catalysed by leucine dehydrogenase: SmB9_02000.
- Links Enzyme N6-(lipoyl)lysine + 4-Methyl-2-oxopentanoate and [Dihydrolipoyllysine-residue (2-methylpropanoyl)transferase] S-(3-methylbutanoyl)dihydrolipoyllysine. 4-Methyl-2-oxopentanoate + Enzyme N6-(lipoyl)lysine <=> [Dihydrolipoyllysine-residue (2-methylpropanoyl)transferase] S-(3-methylbutanoyl)dihydrolipoyllysine + CO2 (R01702, EC 1.2.4.4). Catalysed by 2-oxoisovalerate dehydrogenase E1 component subunit alpha: bkdA1; 2-oxoisovalerate dehydrogenase E1 component subunit beta: bkdA2; 2-oxoisovalerate dehydrogenase E1 component: SmB9_16910.
- L-Alanine <=> Pyruvate. L-Alanine + NAD+ + H2O <=> Pyruvate + Ammonia + NADH + H+ (R00396, EC 1.4.1.1). Catalysed by alanine dehydrogenase: SmB9_13540.
- L-Alanine <=> D-Alanine (R00401, EC 5.1.1.1). Catalysed by alanine racemase: SmB9_17740, alr_2 (SmB9_35780), SmB9_38060.
- Formate <=> CO2. Formate + NAD+ <=> H+ + CO2 + NADH (R00519, EC 1.17.1.9). Catalysed by formate dehydrogenase major subunit: fdhF (SmB9_03590); formate dehydrogenase iron-sulfur subunit: nuoF (SmB9_03580); formate dehydrogenase subunit delta: SmB9_03600; formate dehydrogenase subunit gamma: nuoE (SmB9_03570).
- 4-Guanidinobutanamide <=> 4-Guanidinobutanoate. 4-Guanidinobutanamide + H2O <=> 4-Guanidinobutanoate + Ammonia (R03180, EC 3.5.1.4). Catalysed by amidase: gatAX, SmB9_16760, SmB9_19350, amiC.
- D-Arginine <=> 5-Guanidino-2-oxopentanoate. D-Arginine + 2-Oxo acid <=> 5-Guanidino-2-oxopentanoate + D-Amino acid (R02924, EC 2.6.1.21). Catalysed by D-alanine transaminase: SmB9_19520.
- Indole <=> L-Tryptophan. L-Serine + Indole <=> L-Tryptophan + H2O (R00674, EC 4.2.1.20). Catalysed by tryptophan synthase alpha chain: trpA; tryptophan synthase beta chain: trpB.
- Pyridoxal phosphate <=> Pyridoxamine phosphate. Pyridoxamine phosphate + H2O + Oxygen <=> Pyridoxal phosphate + Ammonia + Hydrogen peroxide (R00277, EC 1.4.3.5). Catalysed by pyridoxamine 5'-phosphate oxidase: pdxH.
- D-Gluconic acid <=> D-Glucono-1,5-lactone. D-Glucono-1,5-lactone + H2O <=> D-Gluconic acid (R01519, EC 3.1.1.17). Catalysed by gluconolactonase: SmB9_12080.
- O-Phospho-L-serine <=> L-Cysteine. O-Phospho-L-serine + Hydrogen sulfide <=> L-Cysteine + Orthophosphate (R07274, EC 2.5.1.47). Catalysed by cysteine synthase: SmB9_18080, cysK_1, SmB9_29490, cysK_2.
- 3-Hydroxy-9,10-secoandrosta-1,3,5(10)-triene-9,17-dione <=> 3,4-Dihydroxy-9,10-secoandrosta-1,3,5(10)-triene-9,17-dione. 3-Hydroxy-9,10-secoandrosta-1,3,5(10)-triene-9,17-dione + Reduced FMN + Oxygen <=> 3,4-Dihydroxy-9,10-secoandrosta-1,3,5(10)-triene-9,17-dione + FMN + H2O (R09819, EC 1.14.14.12). Catalysed by 3-hydroxy-9,10-secoandrosta-1,3,5(10)-triene-9,17-dione monooxygenase: SmB9_33370.
- 3,4-Dihydroxy-9,10-secoandrosta-1,3,5(10)-triene-9,17-dione <=> 3-Hydroxy-5,9,17-trioxo-4,5:9,10-disecoandrosta-1(10),2-dien-4-oate. 3,4-Dihydroxy-9,10-secoandrosta-1,3,5(10)-triene-9,17-dione + Oxygen <=> 3-Hydroxy-5,9,17-trioxo-4,5:9,10-disecoandrosta-1(10),2-dien-4-oate (R04597, EC 1.13.11.25). Catalysed by 3,4-dihydroxy-9,10-secoandrosta-1,3,5(10)-triene-9,17-dione 4,5-dioxygenase: hsaC (SmB9_10410).
- Thymidine <=> dTMP. ATP + Thymidine <=> ADP + dTMP (R01567, EC 2.7.1.21). Catalysed by thymidine kinase: tdk (SmB9_14130).
- dTTP <=> dTMP. dTTP + H2O <=> dTMP + Diphosphate (R11323, EC 3.6.1.9, 3.6.1.-). Catalysed by nucleoside triphosphate diphosphatase: mazG; nucleoside triphosphate pyrophosphatase: SmB9_07850, SmB9_09150.
- Thymidine <=> dTMP. dTMP + H2O <=> Thymidine + Orthophosphate (R01569, EC 3.1.3.5). Catalysed by 5'/3'-nucleotidase: surE.
- 7,8-Diaminononanoate <=> 8-Amino-7-(carboxyamino)nonanoate. 7,8-Diaminononanoate + CO2 <=> 8-Amino-7-(carboxyamino)nonanoate (R12933, EC 6.3.3.3). Catalysed by dethiobiotin synthetase: bioD.
- Pimeloyl-CoA <=> 6-Carboxyhex-2-enoyl-CoA. Pimeloyl-CoA + NAD+ <=> 6-Carboxyhex-2-enoyl-CoA + NADH + H+ (R05311, EC 1.3.1.62). Catalysed by pimeloyl-CoA dehydrogenase large subunit: SmB9_19080; pimeloyl-CoA dehydrogenase small subunit: SmB9_19070.
- 3-Hydroxypimeloyl-CoA <=> 3-Oxopimeloyl-CoA. 3-Hydroxypimeloyl-CoA + NAD+ <=> 3-Oxopimeloyl-CoA + NADH + H+ (R05305, EC 1.1.1.35). Catalysed by 3-hydroxyacyl-CoA dehydrogenase / enoyl-CoA hydratase / 3-hydroxybutyryl-CoA epimerase: SmB9_27450; 3-hydroxyacyl-CoA dehydrogenase: SmB9_28450.
- 3-Oxopimeloyl-CoA <=> Glutaryl-CoA. 3-Oxopimeloyl-CoA + CoA <=> Glutaryl-CoA + Acetyl-CoA (R05586, EC 2.3.1.16). Catalysed by acetyl-CoA acyltransferase: SmB9_24060, fadA_1.
- Biotin <=> Biotinyl-5'-AMP. ATP + Biotin <=> Diphosphate + Biotinyl-5'-AMP (R01074, EC 6.3.4.15). Catalysed by BirA family transcriptional regulator, biotin operon repressor / biotin---[acetyl-CoA-carboxylase] ligase: SmB9_25520.
- Biotinyl-5'-AMP <=> Holo-[carboxylase]. Biotinyl-5'-AMP + Apo-[carboxylase] <=> AMP + Holo-[carboxylase] (R05145, EC 6.3.4.15). Catalysed by BirA family transcriptional regulator, biotin operon repressor / biotin---[acetyl-CoA-carboxylase] ligase: SmB9_25520.
- HCO3- <=> CO2. HCO3- + H+ <=> CO2 + H2O (R10092, EC 4.2.1.1). Catalysed by carbonic anhydrase: cynT (SmB9_26340).
- S-Adenosyl-L-homocysteine <=> S-Inosyl-L-homocysteine. S-Adenosyl-L-homocysteine + H2O <=> S-Inosyl-L-homocysteine + Ammonia (R00193, EC 3.5.4.28). Catalysed by 5-methylthioadenosine/S-adenosylhomocysteine deaminase: SmB9_19920.
- 4a-Hydroxytetrahydrobiopterin <=> Dihydrobiopterin. 4a-Hydroxytetrahydrobiopterin <=> Dihydrobiopterin + H2O (R04734, EC 4.2.1.96). Catalysed by 4a-hydroxytetrahydrobiopterin dehydratase: SmB9_06660.
- Tetrahydrobiopterin <=> 7,8-Dihydrobiopterin. Tetrahydrobiopterin + NADP+ <=> 7,8-Dihydrobiopterin + NADPH + H+ (R11765, EC 1.5.1.3). Catalysed by dihydrofolate reductase: folA.
- Ectoine <=> 5-Hydroxyectoine. Ectoine + 2-Oxoglutarate + Oxygen <=> 5-Hydroxyectoine + Succinate + CO2 (R08050, EC 1.14.11.55). Catalysed by ectoine hydroxylase: SmB9_21720.
- 3-Dehydrosphinganine <=> Oxidized ceramide. 3-Dehydrosphinganine + Acyl-CoA <=> Oxidized ceramide + CoA (R13552, EC 2.3.1.-). Catalysed by bacterial ceramide synthase: SmB9_35040.
- Sphinganine 1-phosphate <=> Ethanolamine phosphate. Sphinganine 1-phosphate <=> Ethanolamine phosphate + Hexadecanal (R02464, EC 4.1.2.27). Catalysed by sphinganine-1-phosphate aldolase: SmB9_20610.
- Galactosylceramide <=> Sulfatide. Sulfatide + H2O <=> Galactosylceramide + Sulfate (R04856, EC 3.1.6.1). Catalysed by arylsulfatase: atsA (SmB9_17140).
- Methylamine <=> Formaldehyde. Methylamine + H2O + 2 Amicyanin <=> Formaldehyde + Ammonia + 2 Reduced amicyanin + 2 H+ (R00606, EC 1.4.9.1). Catalysed by methylamine dehydrogenase light chain: SmB9_02200, SmB9_03800; methylamine dehydrogenase heavy chain: SmB9_02170, SmB9_03830.
- S-(Hydroxymethyl)glutathione <=> S-Formylglutathione. S-(Hydroxymethyl)glutathione + NAD+ <=> S-Formylglutathione + NADH + H+ (R06983, EC 1.1.1.284). Catalysed by S-(hydroxymethyl)glutathione dehydrogenase / alcohol dehydrogenase: adhC.
- S-Formylglutathione <=> Formate. S-Formylglutathione + H2O <=> Formate + Glutathione (R00527, EC 3.1.2.12). Catalysed by S-formylglutathione hydrolase: SmB9_23440.
- Dimethylamine <=> Methylamine. Dimethylamine + H2O + Electron-transferring flavoprotein <=> Methylamine + Formaldehyde + Reduced electron-transferring flavoprotein (R01588, EC 1.5.8.1). Catalysed by dimethylamine/trimethylamine dehydrogenase: SmB9_20160.
- Trimethylamine <=> Dimethylamine. Trimethylamine + H2O + Electron-transferring flavoprotein <=> Dimethylamine + Formaldehyde + Reduced electron-transferring flavoprotein (R02511, EC 1.5.8.2). Catalysed by dimethylamine/trimethylamine dehydrogenase: SmB9_20160.
- (GalNAc)2 (GlcA)1 (S)2 <=> DWA-2. G12336 + H2O <=> DWA-2 + N-Acetylgalactosamine 4-sulfate (R07825, EC 3.2.1.35). Catalysed by hyaluronoglucosaminidase: SmB9_36690.
- Molybdoenzyme molybdenum cofactor <=> Guanylyl molybdenum cofactor. Molybdoenzyme molybdenum cofactor + GTP <=> Guanylyl molybdenum cofactor + Diphosphate (R11581, EC 2.7.7.77). Catalysed by molybdenum cofactor guanylyltransferase: mobA (SmB9_27090).
- Molybdoenzyme molybdenum cofactor <=> Cytidylyl molybdenum cofactor. Molybdoenzyme molybdenum cofactor + CTP <=> Cytidylyl molybdenum cofactor + Diphosphate (R11582, EC 2.7.7.76). Catalysed by molybdenum cofactor cytidylyltransferase: SmB9_34900.
- Ureidoacrylate <=> Aminoacrylate. Ureidoacrylate + H2O <=> Aminoacrylate + Carbamate (R09980, EC 3.5.1.110). Catalysed by ureidoacrylate peracid hydrolase: rutB.
- 5-Oxoproline <=> L-Glutamate. ATP + 5-Oxoproline + 2 H2O <=> ADP + Orthophosphate + L-Glutamate (R00251, EC 3.5.2.9). Catalysed by 5-oxoprolinase (ATP-hydrolysing): SmB9_30410.
- Propanoate <=> Propanoyl-CoA. ATP + Propanoate + CoA <=> AMP + Diphosphate + Propanoyl-CoA (R00925, EC 6.2.1.1, 6.2.1.17). Catalysed by acetyl-CoA synthetase: acsA_1, acsA_2; propionyl-CoA synthetase: prpE (SmB9_01800).
- D-Tagatose 6-phosphate <=> D-Tagatose 1,6-bisphosphate. D-Tagatose 6-phosphate + ATP <=> D-Tagatose 1,6-bisphosphate + ADP (R03236, EC 2.7.1.11). Catalysed by ATP-dependent phosphofructokinase / diphosphate-dependent phosphofructokinase: pfk-2.
- myo-Inositol 4-phosphate <=> myo-Inositol. myo-Inositol 4-phosphate + H2O <=> myo-Inositol + Orthophosphate (R01186, EC 3.1.3.25). Catalysed by myo-inositol-1(or 4)-monophosphatase: suhB.
- 1D-myo-Inositol 3-phosphate <=> CDP-1L-myo-inositol. CTP + 1D-myo-Inositol 3-phosphate <=> Diphosphate + CDP-1L-myo-inositol (R09669, EC 2.7.7.74). Catalysed by 1L-myo-inositol 1-phosphate cytidylyltransferase: SmB9_25610.
- Agmatine <=> N-Carbamoylputrescine. Agmatine + H2O <=> N-Carbamoylputrescine + Ammonia (R01416, EC 3.5.3.12). Catalysed by agmatine deiminase: SmB9_27990.
- N-Carbamoylputrescine <=> Putrescine. N-Carbamoylputrescine + H2O <=> Putrescine + CO2 + Ammonia (R01152, EC 3.5.1.53). Catalysed by N-carbamoylputrescine amidase: SmB9_27980.
- 4-Aminobutyraldehyde <=> 4-Aminobutanoate. 4-Aminobutyraldehyde + NADP+ + H2O <=> 4-Aminobutanoate + NADPH + H+ (R01986, EC 1.2.1.3). Catalysed by aldehyde dehydrogenase (NAD+): SmB9_11360, SmB9_17560, aldA, SmB9_32880.
- 4-Aminobutyraldehyde <=> 4-Aminobutanoate. 4-Aminobutyraldehyde + NAD+ + H2O <=> 4-Aminobutanoate + NADH + H+ (R02549, EC 1.2.1.19, 1.2.1.3). Catalysed by aldehyde dehydrogenase (NAD+): SmB9_11360, SmB9_17560, aldA, SmB9_32880; aminobutyraldehyde dehydrogenase: SmB9_30100.
- Putrescine <=> 4-Aminobutyraldehyde. Putrescine + Pyruvate <=> 4-Aminobutyraldehyde + L-Alanine (R08714, EC 2.6.1.113). Catalysed by putrescine---pyruvate transaminase: SmB9_17400, SmB9_30120.
- Spermidine <=> 1,3-Diaminopropane + 4-Aminobutyraldehyde. Spermidine + Oxygen + H2O <=> 1,3-Diaminopropane + 4-Aminobutyraldehyde + Hydrogen peroxide (R01914, EC 1.5.99.6). Catalysed by spermidine dehydrogenase: spdH (SmB9_04860).
- Spermidine <=> 1,3-Diaminopropane + 4-Aminobutyraldehyde. Spermidine + Acceptor + H2O <=> 1,3-Diaminopropane + 4-Aminobutyraldehyde + Reduced acceptor (R01915, EC 1.5.99.6). Catalysed by spermidine dehydrogenase: spdH.
- 5-Hydroxy-N-formylkynurenine <=> 5-Hydroxykynurenine. 5-Hydroxy-N-formylkynurenine + H2O <=> 5-Hydroxykynurenine + Formate (R04911, EC 3.5.1.9). Catalysed by arylformamidase: SmB9_20050, SmB9_25100.
- 3,4-Dihydroxymandelaldehyde <=> 3,4-Dihydroxyphenylethyleneglycol. 3,4-Dihydroxyphenylethyleneglycol + NAD+ <=> 3,4-Dihydroxymandelaldehyde + NADH + H+ (R04880, EC 1.1.1.1). Catalysed by S-(hydroxymethyl)glutathione dehydrogenase / alcohol dehydrogenase: adhC.
- N-Methylhydantoin <=> N-Carbamoylsarcosine. ATP + N-Methylhydantoin + 2 H2O <=> ADP + Orthophosphate + N-Carbamoylsarcosine (R03187, EC 3.5.2.14). Catalysed by N-methylhydantoinase A: SmB9_09000, SmB9_15680, SmB9_17850, SmB9_20090; N-methylhydantoinase B: SmB9_15670, SmB9_17860, SmB9_20100.
- L-Glutamate 5-semialdehyde <=> L-Glutamate. L-Glutamate 5-semialdehyde + NAD+ + H2O <=> L-Glutamate + NADH + H+ (R00245, EC 1.2.1.88). Catalysed by RHH-type transcriptional regulator, proline utilization regulon repressor / proline dehydrogenase / delta 1-pyrroline-5-carboxylate dehydrogenase: putA.
- 3'-Phosphoadenylyl sulfate <=> Adenylyl sulfate. 3'-Phosphoadenylyl sulfate + H2O <=> Adenylyl sulfate + Orthophosphate (R00508, EC 3.1.3.7). Catalysed by 3'(2'), 5'-bisphosphate nucleotidase: cysQ (SmB9_36480).
- Parapyruvate <=> Pyruvate. Parapyruvate <=> 2 Pyruvate (R00008, EC 4.1.3.17). Catalysed by 4-hydroxy-4-methyl-2-oxoglutarate aldolase: SmB9_09300.
- sn-Glycerol 3-phosphate <=> Glycerone phosphate. sn-Glycerol 3-phosphate + NAD+ <=> Glycerone phosphate + NADH + H+ (R00842, EC 1.1.1.94). Catalysed by glycerol-3-phosphate dehydrogenase (NAD(P)+): gpsA (SmB9_13940).
- sn-Glycerol 3-phosphate <=> Glycerone phosphate. sn-Glycerol 3-phosphate + NADP+ <=> Glycerone phosphate + NADPH + H+ (R00844, EC 1.1.1.94). Catalysed by glycerol-3-phosphate dehydrogenase (NAD(P)+): gpsA.
- sn-Glycerol 3-phosphate <=> Glycerol. ATP + Glycerol <=> ADP + sn-Glycerol 3-phosphate (R00847, EC 2.7.1.30). Catalysed by glycerol kinase: glpK (SmB9_26010).
- sn-Glycerol 3-phosphate <=> Glycerone phosphate. sn-Glycerol 3-phosphate + FAD <=> Glycerone phosphate + FADH2 (R00848, EC 1.1.5.3). Catalysed by glycerol-3-phosphate dehydrogenase subunit C: SmB9_21070.
- sn-Glycerol 3-phosphate <=> 1-Acyl-sn-glycerol 3-phosphate. Acyl phosphate + sn-Glycerol 3-phosphate <=> 1-Acyl-sn-glycerol 3-phosphate + Orthophosphate (R12241, EC 2.3.1.275). Catalysed by acyl phosphate:glycerol-3-phosphate acyltransferase: plsY (SmB9_34810).
- 1-Organyl-2-lyso-sn-glycero-3-phosphocholine <=> 1-Radyl-2-acyl-sn-glycero-3-phosphocholine. 1-Radyl-2-acyl-sn-glycero-3-phosphocholine + H2O <=> 1-Organyl-2-lyso-sn-glycero-3-phosphocholine + Carboxylate (R07387, EC 3.1.1.4). Catalysed by phospholipase A1/A2: SmB9_25800.
- 1,2-Diacyl-sn-glycerol <=> Phosphatidate. ATP + 1,2-Diacyl-sn-glycerol <=> ADP + Phosphatidate (R02240, EC 2.7.1.107). Catalysed by diacylglycerol kinase (ATP): SmB9_02420.

Name of this pathway: Metabolic pathways - Sphingosinicella microcystinivorans
KEGG pathway smic01100
